AGORA2 Streptococcus pneumoniae GA49138: Glycine, serine, alanine, and threonine metabolism
Organism: Streptococcus pneumoniae GA49138
11 reactions and 8 genes.

- L-aspartate + ATP -> 4-Phospho-L-aspartate + ADP in the cytosol. aspartate kinase, irreversible, encoded by 760851.3.400.peg.
- L-Aspartate 4-semialdehyde + NADP+ + phosphate <-> 4-Phospho-L-aspartate + H+ + NADPH in the cytosol. aspartate-semialdehyde dehydrogenase (EC 1.2.1.11), encoded by 760851.3.1090_2.peg.
- L-homoserine + NAD+ <-> L-Aspartate 4-semialdehyde + H+ + NADH in the cytosol. homoserine dehydrogenase (NADH) (EC 1.1.1.3), encoded by 760851.3.1277.peg.
- L-homoserine + NADP+ <-> L-Aspartate 4-semialdehyde + H+ + NADPH in the cytosol. homoserine dehydrogenase (NADPH) (EC 1.1.1.3), encoded by 760851.3.1277.peg.
- ATP + L-homoserine -> ADP + H+ + O-phosphonato-L-homoserine(2-) in the cytosol. homoserine kinase (EC 2.7.1.39), encoded by 760851.3.1276_6.peg.
- H2O + O-phosphonato-L-homoserine(2-) -> phosphate + L-threonine in the cytosol. Threonine Synthase (EC 4.2.3.1), encoded by 760851.3.2004.peg.
- L-threonine -> 2-Oxobutanoate + Ammonium in the cytosol. L-Threonine Deaminase (EC 4.3.1.19), encoded by 760851.3.435_1.peg.
- 3-Phospho-D-glycerate + NAD+ <-> 3-phosphonatooxypyruvate(3-) + H+ + NADH in the cytosol. 3-Phospho-D-glycerateNAD+ 2-oxidoreductase (EC 1.1.1.95), no gene assigned.
- 3-phosphonatooxypyruvate(3-) + L-glutamate -> 2-Oxoglutarate + O-Phospho-L-serine in the cytosol. Phosphoserine Transaminase (EC 2.6.1.52), no gene assigned.
- H2O + O-Phospho-L-serine -> phosphate + L-serine in the cytosol. Phosphoserine Phosphatase (L-Serine) (EC 3.1.3.3), encoded by 760851.3.993_4.peg.
- L-serine + 5,6,7,8-Tetrahydrofolate <-> Glycine + H2O + 5,10-Methylenetetrahydrofolate in the cytosol. Glycine Hydroxymethyltransferase, Reversible (EC 2.1.2.1), encoded by 760851.3.1099.peg.